Pathway: beta-Alanine metabolism - Methanosarcina sp. WWM596
KEGG pathway meq00410
Organism: Methanosarcina sp. WWM596 (Prokaryotes > Archaea > Methanobacteriota > Methanosarcina)
The steps and any description are KEGG's general ones. This genome's genes are matched to them by orthology.
Class: Metabolism > Metabolism of other amino acids

## Reactions
* beta-Alanine <=> 3-Oxopropanoate. beta-Alanine + 2-Oxoglutarate <=> 3-Oxopropanoate + L-Glutamate (R00908, EC 2.6.1.19). Catalysed by 4-aminobutyrate aminotransferase: MSWHS_1829.
* beta-Alanine => D-4'-Phosphopantothenate. ATP + (R)-4-Phosphopantoate + beta-Alanine <=> AMP + Diphosphate + D-4'-Phosphopantothenate (R09379, EC 6.3.2.36). Catalysed by 4-phosphopantoate---beta-alanine ligase: MSWHS_2834.
* L-Aspartate => beta-Alanine. L-Aspartate <=> beta-Alanine + CO2 (R00489, EC 4.1.1.11, 4.1.1.15). Catalysed by glutamate decarboxylase: MSWHS_1219, MSWHS_1505; tyrosine decarboxylase / aspartate 1-decarboxylase: MSWHS_3405.

## Compounds on the reference map, across all species
Acetyl-CoA; L-Aspartate; Malonyl-CoA; beta-Alanine; Propanoyl-CoA; Uracil; L-Histidine; 3-Oxopropanoate; Spermidine; 4-Aminobutanoate; Malonate; Carnosine; 5,6-Dihydrouracil; 4-Aminobutyraldehyde; Spermine; Propynoate; Pantothenate; Propenoyl-CoA; 1,3-Diaminopropane; 3-Hydroxypropanoate; N-Acetyl-beta-alanine; beta-Alanyl-N(pi)-methyl-L-histidine; beta-Alanyl-CoA; 3-Ureidopropionate; D-4'-Phosphopantothenate; Quinolinate; beta-Alanyl-L-arginine; beta-Alanyl-L-lysine; 3-Aminopropanal; 3-Hydroxypropionyl-CoA; beta-Nitropropanoate; 3-Aminopropiononitrile

## Related pathways
* Pyrimidine metabolism; Alanine, aspartate and glutamate metabolism; Arginine and proline metabolism; Propanoate metabolism; Pantothenate and CoA biosynthesis
